AGORA 1.03 Streptococcus dysgalactiae subsp. dysgalactiae ATCC 27957: CoA synthesis
Organism: Streptococcus dysgalactiae subsp. dysgalactiae ATCC 27957
10 reactions and 10 genes.

1. acyl-carrier protein synthase, EC 2.7.8.7
   apoprotein + CoA → acyl carrier protein + H+ + adenosine 3,5-bismonophosphate(4-)  (cytosol)
   Genes: g.2862.peg.1793 or g.2862.peg.797

2. Pantothenate Kinase, EC 2.7.1.33
   ATP + (R)-Pantothenate → D-4-Phosphopantothenate + ADP + H+  (cytosol)
   Genes: 663952.3.peg.1110

3. Phosphopantothenate-Cysteine Ligase, EC 6.3.2, 6.3.2.5
   D-4-Phosphopantothenate + ATP + L-cysteine → N-((R)-4-Phosphopantothenoyl)-L-cysteine + AMP + H+ + Diphosphate  (cytosol)
   Genes: 663952.3.peg.1097

4. Phosphopantothenoylcysteine Decarboxylase, EC 4.1.1.36
   N-((R)-4-Phosphopantothenoyl)-L-cysteine + H+ → CO2 + Pantetheine 4-phosphate  (cytosol)
   Genes: 663952.3.peg.1098

5. Phosphopantetheine Adenylyltransferase (Ec 2.7.7.3)
   ATP + H+ + Pantetheine 4-phosphate → Dephospho-CoA + Diphosphate  (cytosol)
   Genes: 663952.3.peg.1547

6. Dephospho Coenzyme A Kinase, EC 2.7.1.24
   ATP + Dephospho-CoA → ADP + CoA + H+  (cytosol)
   Genes: 663952.3.peg.526

7. (R)-4-Phosphopantothenate:L-Cysteine Ligase Ec:6.3.2.5
   D-4-Phosphopantothenate + CTP + L-cysteine → N-((R)-4-Phosphopantothenoyl)-L-cysteine + CMP + H+ + Diphosphate  (cytosol)
   Genes: g.2862.peg.518

8. 2 dehydropantoate formaldehyde lyase 3 methyl 2 oxobutanoate forming
   2-Dehydropantoate ⇌ 3-methyl-2-oxobutanoate + formaldehyde  (cytosol)
   Genes: g.2862.peg.1754

9. 3-methyl-2-oxobutanoate hydroxymethyltransferase, EC 2.1.2.11
   3-methyl-2-oxobutanoate + H2O + 5,10-Methylenetetrahydrofolate → 2-Dehydropantoate + 5,6,7,8-Tetrahydrofolate  (cytosol)
   Genes: g.2862.peg.1754

10. 2 dehydropantoate 2 reductase
   2-Dehydropantoate + H+ + NADPH ⇌ NADP+ + (R)-Pantoate  (cytosol)
   Genes: 663952.3.peg.811

Genes: g.2862.peg.1754, g.2862.peg.1793, g.2862.peg.797, 663952.3.peg.526, 663952.3.peg.811, 663952.3.peg.1110, 663952.3.peg.1098, 663952.3.peg.1097, 663952.3.peg.1547, g.2862.peg.518